pl1_transposed_filled_constrained (YahyaFarooqi/AntiGEM): Tyrosine, Tryptophan, and Phenylalanine Metabolism
Organism: Bacillus subtilis subsp. subtilis str. 168
12 reactions and 13 genes.
The model file names no subsystems; reactions are grouped by the subsystem or pathway that their identifiers have in BiGG, VMH, KEGG or MetaCyc, so a group may be only a fragment of its pathway.

- D-Erythrose 4-phosphate + H2O + Phosphoenolpyruvate -> 2-Dehydro-3-deoxy-D-arabino-heptonate 7-phosphate + Phosphate in the cytosol. 3-deoxy-D-arabino-heptulosonate 7-phosphate synthetase (EC 2.5.1.54), encoded by aroX [BSU29750]. Rhea 14718, 14719; KEGG R01826; MetaNetX MNXR97218.
- 2-Dehydro-3-deoxy-D-arabino-heptonate 7-phosphate -> 3-Dehydroquinate + Phosphate in the cytosol. 3-dehydroquinate synthase (EC 4.2.3.4), encoded by aroB [BSU22700]. Rhea 21968, 21970; KEGG R03083; MetaNetX MNXR97447.
- 3-Dehydroquinate <-> 3-Dehydroshikimate + H2O in the cytosol. 3-dehydroquinate dehydratase, irreversible (EC 4.2.1.10), encoded by aroC [BSU23080]. Rhea 21099, 21097; KEGG R03084; MetaNetX MNXR97449.
- 3-Dehydroshikimate + H+ + Nicotinamide adenine dinucleotide phosphate - reduced <-> Nicotinamide adenine dinucleotide phosphate + Shikimate in the cytosol. Shikimate dehydrogenase (EC 1.1.1.25, 1.1.1.282), encoded by aroE [BSU25660]. Rhea 17739, 17738; KEGG R02413; MetaNetX MNXR104378.
- ATP + Shikimate -> ADP + H+ + Shikimate 5-phosphate in the cytosol. Shikimate kinase (EC 2.7.1.71), encoded by aroK [BSU03150]. Rhea 13121, 13122; KEGG R02412; MetaNetX MNXR104379.
- Phosphoenolpyruvate + Shikimate 5-phosphate <-> 5-O-(1-Carboxyvinyl)-3-phosphoshikimate + Phosphate in the cytosol. 3-phosphoshikimate 1-carboxyvinyltransferase (EC 2.5.1.19), encoded by aroA [BSU22600]. Rhea 21259, 21257; KEGG R03460; MetaNetX MNXR103226.
- 5-O-(1-Carboxyvinyl)-3-phosphoshikimate -> Chorismate + Phosphate in the cytosol. Chorismate synthase (EC 4.2.3.5), encoded by aroF [BSU22710]. Rhea 21020, 21023; KEGG R01714; MetaNetX MNXR96709.
- Chorismate -> Prephenate in the cytosol. Chorismate mutase (EC 5.4.99.5), encoded by aroH [BSU22690] or thrR [BSU27910] or aroX [BSU29750]. Rhea 13897, 13899; KEGG R01715; MetaNetX MNXR96708.
- Nicotinamide adenine dinucleotide + Prephenate -> 3-(4-Hydroxyphenyl)pyruvate + CO2 + Nicotinamide adenine dinucleotide - reduced in the cytosol. Prephenate dehydrogenase (EC 1.3.1.12), encoded by tyrA [BSU22610]. Rhea 13872, 13870; KEGG R01728; MetaNetX MNXR103121.
- 2-Oxoglutarate + L-Tyrosine <-> 3-(4-Hydroxyphenyl)pyruvate + L-Glutamate in the cytosol. Tyrosine transaminase (EC 2.6.1.57, 2.6.1.5, 2.6.1.9, 2.6.1.1), encoded by hisC [BSU22620] or hisH [BSU34890]. Rhea 15094, 15096; KEGG R00734; MetaNetX MNXR105000.
- 2-Oxoglutarate + L-Phenylalanine <-> L-Glutamate + Phenylpyruvate in the cytosol. Phenylalanine transaminase (EC 2.6.1.57, 2.6.1.5, 2.6.1.9, 2.6.1.1), encoded by hisC [BSU22620] or hisH [BSU34890]. Rhea 25153, 25155; KEGG R00694; MetaNetX MNXR126234.
- H+ + Prephenate -> CO2 + H2O + Phenylpyruvate in the cytosol. Prephenate dehydratase (EC 4.2.1.91, 4.2.1.51), encoded by pheA [BSU27900]. Rhea 21648, 21649; KEGG R01373; MetaNetX MNXR126086.

Genes: aroX, aroH, thrR, aroF, aroC, aroB, hisC, hisH, tyrA, pheA, aroE, aroK, aroA